Model Exported from COBRA Toolbox (emilpaulitz/PCM): terpenoid backbone biosynthesis
Organism: an organism or community that the file does not name
49 reactions and 18 genes.

reaction | equation | compartment | EC | gene rule | PMID
CDP-ME_kinase | Adenosine 5-triphosphate + 4-Cytidine_5-diphospho-2-C-methyl-D-erythritol + 0.487235 prot_G00645 → Adenosine 5-diphosphate + H+, proton + 2-Phospho-4-cytidine_5-diphospho-2-C-methyl-D-erythritol | chloroplast | 2.7.1.148 | ATAre_2_2G26130 | -
1-deoxy-D-xylulose-5-phosphate_isomeroreductase (reversible) | NADPH + H+, proton + 1-Deoxy-D-xylulose_5-phosphate + 2.72885 prot_G01303 → NADP+ + 2-C-Methyl-D-erythritol_4-phosphate | chloroplast | 1.1.1.267 | ATAre_2_5G60870 | -
1-deoxy-D-xylulose-5-phosphate_isomeroreductase | NADP+ + 2-C-Methyl-D-erythritol_4-phosphate + 2.72885 prot_G01303 → NADPH + H+, proton + 1-Deoxy-D-xylulose_5-phosphate | chloroplast | 1.1.1.267 | ATAre_2_5G60870 | -
1-deoxy-D-xylulose-5-phosphate_synthase | Pyruvate + H+, proton + Glyceraldehyde 3-phosphate + 33.4733 prot_G01068 → 1-Deoxy-D-xylulose_5-phosphate + CO2, carbon dioxide | chloroplast | 2.2.1.7 | ATAre_2_4G22950 | -
(E)-4-hydroxy-3-methylbut-2-enyl-diphosphate synthase | H+, proton + 2 Reduced ferredoxin + 2-C-Methyl-D-erythritol 2 4-cyclodiphosphate + 0.448082 prot_standard → H2O, water + 2 Oxidized ferredoxin + [PR0101] 1-Hydroxy-2-methyl-2-butenyl_4-diphosphate | chloroplast | 1.17.7.1 | - | -
isopentenyl-diphosphate:ferredoxin oxidoreductase | 2 H+, proton + 2 Reduced ferredoxin + [PR0101] 1-Hydroxy-2-methyl-2-butenyl_4-diphosphate + 3.32575 prot_G01170 → H2O, water + [PR0101] Isopentenyl_diphosphate + 2 Oxidized ferredoxin | chloroplast | 1.17.7.4 | ATAre_2_4G41290 | -
dimethylallyltranstransferase_d0 | [PR0101] Isopentenyl_diphosphate + Dimethylallyl_diphosphate + 0.448082 prot_standard → Diphosphate, Pyrophosphate + Geranyl_diphosphate | chloroplast | 2.5.1.1 | - | -
geranylgeranyl_pyrophosphate_synthetase_d0 (reversible) | Diphosphate, Pyrophosphate + Geranylgeranyl_diphosphate + 11.6275 prot_Q76FS5 → [PR0101] Isopentenyl_diphosphate + [PR010301] trans_trans-Farnesyl_diphosphate | chloroplast | 2.5.1.29 | At1g17050 | -
(2E,6E)-farnesyl diphosphate synthase | [PR0101] Isopentenyl_diphosphate + Geranyl_diphosphate + 18.2868 prot_G00777 → Diphosphate, Pyrophosphate + [PR010301] trans_trans-Farnesyl_diphosphate | chloroplast | 2.5.1.10 | ATAre_2_3G23500 | -
geranylgeranyl_pyrophosphate_synthetase_d0 (reversible) | Diphosphate, Pyrophosphate + Geranylgeranyl_diphosphate + 8.44217 prot_G01133 + 7.40884 prot_G01134 → [PR0101] Isopentenyl_diphosphate + [PR010301] trans_trans-Farnesyl_diphosphate | chloroplast | 2.5.1.29 | ATAre_2_4G43630 and ATAre_2_4G45320 | -
(2E,6E)-farnesyl diphosphate synthase | [PR0101] Isopentenyl_diphosphate + Geranyl_diphosphate + 18.233 prot_G00836 → Diphosphate, Pyrophosphate + [PR010301] trans_trans-Farnesyl_diphosphate | chloroplast | 2.5.1.10 | ATAre_2_3G23530 | -
geranylgeranyl_pyrophosphate_synthetase_d0 (reversible) | Diphosphate, Pyrophosphate + Geranylgeranyl_diphosphate + 7.84444 prot_G00471 → [PR0101] Isopentenyl_diphosphate + [PR010301] trans_trans-Farnesyl_diphosphate | chloroplast | 2.5.1.29 | ATAre_2_2G18600 | -
(2E,6E)-farnesyl diphosphate synthase | [PR0101] Isopentenyl_diphosphate + Geranyl_diphosphate + 18.3294 prot_G00675 → Diphosphate, Pyrophosphate + [PR010301] trans_trans-Farnesyl_diphosphate | chloroplast | 2.5.1.10 | ATAre_2_3G23550 | -
geranylgeranyl_pyrophosphate_synthetase_d0 (reversible) | Diphosphate, Pyrophosphate + Geranylgeranyl_diphosphate + 11.2293 prot_Q8S948 → [PR0101] Isopentenyl_diphosphate + [PR010301] trans_trans-Farnesyl_diphosphate | chloroplast | 2.5.1.29 | At1g78510 | -
(2E,6E)-farnesyl diphosphate synthase | [PR0101] Isopentenyl_diphosphate + Geranyl_diphosphate + 18.1525 prot_G00897 → Diphosphate, Pyrophosphate + [PR010301] trans_trans-Farnesyl_diphosphate | chloroplast | 2.5.1.10 | ATAre_2_3G37960 | -
geranylgeranyl_pyrophosphate_synthetase_d0 (reversible) | Diphosphate, Pyrophosphate + Geranylgeranyl_diphosphate + 8.14596 prot_G00777 → [PR0101] Isopentenyl_diphosphate + [PR010301] trans_trans-Farnesyl_diphosphate | chloroplast | 2.5.1.29 | ATAre_2_3G23500 | -
(2E,6E)-farnesyl diphosphate synthase | [PR0101] Isopentenyl_diphosphate + Geranyl_diphosphate + 17.61 prot_G00471 + 16.6321 prot_G01134 → Diphosphate, Pyrophosphate + [PR010301] trans_trans-Farnesyl_diphosphate | chloroplast | 2.5.1.10 | ATAre_2_2G18600 and ATAre_2_4G45320 | -
geranylgeranyl_pyrophosphate_synthetase_d0 (reversible) | Diphosphate, Pyrophosphate + Geranylgeranyl_diphosphate + 8.12197 prot_G00836 → [PR0101] Isopentenyl_diphosphate + [PR010301] trans_trans-Farnesyl_diphosphate | chloroplast | 2.5.1.29 | ATAre_2_3G23530 | -
(2E,6E)-farnesyl diphosphate synthase | [PR0101] Isopentenyl_diphosphate + Geranyl_diphosphate + 18.9518 prot_G01133 + 16.6321 prot_G01134 → Diphosphate, Pyrophosphate + [PR010301] trans_trans-Farnesyl_diphosphate | chloroplast | 2.5.1.10 | ATAre_2_4G43630 and ATAre_2_4G45320 | -
geranylgeranyl_pyrophosphate_synthetase_d0 (reversible) | Diphosphate, Pyrophosphate + Geranylgeranyl_diphosphate + 8.1649 prot_G00675 → [PR0101] Isopentenyl_diphosphate + [PR010301] trans_trans-Farnesyl_diphosphate | chloroplast | 2.5.1.29 | ATAre_2_3G23550 | -
geranylgeranyl pyrophosphate synthetase d0 | [PR0101] Isopentenyl_diphosphate + [PR010301] trans_trans-Farnesyl_diphosphate + 11.6275 prot_Q76FS5 → Diphosphate, Pyrophosphate + Geranylgeranyl_diphosphate | chloroplast | 2.5.1.29 | At1g17050 | -
geranylgeranyl_pyrophosphate_synthetase_d0 (reversible) | Diphosphate, Pyrophosphate + Geranylgeranyl_diphosphate + 8.08611 prot_G00897 → [PR0101] Isopentenyl_diphosphate + [PR010301] trans_trans-Farnesyl_diphosphate | chloroplast | 2.5.1.29 | ATAre_2_3G37960 | -
geranylgeranyl pyrophosphate synthetase d0 | [PR0101] Isopentenyl_diphosphate + [PR010301] trans_trans-Farnesyl_diphosphate + 8.44217 prot_G01133 + 7.40884 prot_G01134 → Diphosphate, Pyrophosphate + Geranylgeranyl_diphosphate | chloroplast | 2.5.1.29 | ATAre_2_4G43630 and ATAre_2_4G45320 | -
geranylgeranyl_pyrophosphate_synthetase_d0 (reversible) | Diphosphate, Pyrophosphate + Geranylgeranyl_diphosphate + 8.44217 prot_G01133 → [PR0101] Isopentenyl_diphosphate + [PR010301] trans_trans-Farnesyl_diphosphate | chloroplast | 2.5.1.29 | ATAre_2_4G43630 | -
geranylgeranyl pyrophosphate synthetase d0 | [PR0101] Isopentenyl_diphosphate + [PR010301] trans_trans-Farnesyl_diphosphate + 7.84444 prot_G00471 → Diphosphate, Pyrophosphate + Geranylgeranyl_diphosphate | chloroplast | 2.5.1.29 | ATAre_2_2G18600 | -
geranylgeranyl_pyrophosphate_synthetase_d0 (reversible) | Diphosphate, Pyrophosphate + Geranylgeranyl_diphosphate + 7.84444 prot_G00471 + 7.40884 prot_G01134 → [PR0101] Isopentenyl_diphosphate + [PR010301] trans_trans-Farnesyl_diphosphate | chloroplast | 2.5.1.29 | ATAre_2_2G18600 and ATAre_2_4G45320 | -
geranylgeranyl pyrophosphate synthetase d0 | [PR0101] Isopentenyl_diphosphate + [PR010301] trans_trans-Farnesyl_diphosphate + 11.2293 prot_Q8S948 → Diphosphate, Pyrophosphate + Geranylgeranyl_diphosphate | chloroplast | 2.5.1.29 | At1g78510 | -
2-C-methyl-D-erythritol_4-phosphate_cytidylyltransferase (reversible) | Diphosphate, Pyrophosphate + 4-Cytidine_5-diphospho-2-C-methyl-D-erythritol + 0.310545 prot_G00632 → H+, proton + 2-C-Methyl-D-erythritol_4-phosphate + Cytidine triphosphate | chloroplast | 2.7.7.60 | ATAre_2_2G11420 | -
2-C-methyl-D-erythritol 4-phosphate cytidylyltransferase | H+, proton + 2-C-Methyl-D-erythritol_4-phosphate + Cytidine triphosphate + 0.310545 prot_G00632 → Diphosphate, Pyrophosphate + 4-Cytidine_5-diphospho-2-C-methyl-D-erythritol | chloroplast | 2.7.7.60 | ATAre_2_2G11420 | -
geranylgeranyl reductase | 3 NADPH + 3 H+, proton + Geranylgeranyl_diphosphate + 0.28796 prot_G00120 → 3 NADP+ + [PR010401] Phytyl_diphosphate | chloroplast | 1.3.1.83 | ATAre_2_1G66330 | -
geranylgeranyl-diphosphate:isopentenyl-diphosphate transtransferase | 3 H+, proton + [PR0101] Isopentenyl_diphosphate + Geranylgeranyl_diphosphate + 0.448082 prot_standard → Diphosphate, Pyrophosphate + all-trans-Pentaprenyl diphosphate | chloroplast | 2.5.1.81 | - | -
dimethylallyl diphosphate:ferredoxin oxidoreductase | 2 H+, proton + 2 Reduced ferredoxin + [PR0101] 1-Hydroxy-2-methyl-2-butenyl_4-diphosphate + 3.32575 prot_G01170 → H2O, water + 2 Oxidized ferredoxin + Dimethylallyl_diphosphate | chloroplast | 1.17.7.4 | ATAre_2_4G41290 | -
isopentenyl-diphosphate Delta3-Delta2-isomerase (reversible) | Dimethylallyl_diphosphate + 0.000255333 prot_G00829 → [PR0101] Isopentenyl_diphosphate | chloroplast | 5.3.3.2 | ATAre_2_3G11870 | -
geranylgeranyl pyrophosphate synthetase d0 | [PR0101] Isopentenyl_diphosphate + [PR010301] trans_trans-Farnesyl_diphosphate + 8.14596 prot_G00777 → Diphosphate, Pyrophosphate + Geranylgeranyl_diphosphate | chloroplast | 2.5.1.29 | ATAre_2_3G23500 | -
geranylgeranyl-diphosphate:isopentenyl-diphosphate transferase (adding 2 isopentenyl units) | 3 H+, proton + 2 [PR0101] Isopentenyl_diphosphate + Geranylgeranyl_diphosphate + 0.448082 prot_standard → 2 Diphosphate, Pyrophosphate + all-trans-Hexaprenyl diphosphate | chloroplast | 2.5.1.82 | - | -
geranylgeranyl pyrophosphate synthetase d0 | [PR0101] Isopentenyl_diphosphate + [PR010301] trans_trans-Farnesyl_diphosphate + 8.12197 prot_G00836 → Diphosphate, Pyrophosphate + Geranylgeranyl_diphosphate | chloroplast | 2.5.1.29 | ATAre_2_3G23530 | -
geranylgeranyl pyrophosphate synthetase d0 | [PR0101] Isopentenyl_diphosphate + [PR010301] trans_trans-Farnesyl_diphosphate + 8.1649 prot_G00675 → Diphosphate, Pyrophosphate + Geranylgeranyl_diphosphate | chloroplast | 2.5.1.29 | ATAre_2_3G23550 | -
geranylgeranyl pyrophosphate synthetase d0 | [PR0101] Isopentenyl_diphosphate + [PR010301] trans_trans-Farnesyl_diphosphate + 8.08611 prot_G00897 → Diphosphate, Pyrophosphate + Geranylgeranyl_diphosphate | chloroplast | 2.5.1.29 | ATAre_2_3G37960 | -
geranylgeranyl pyrophosphate synthetase d0 | [PR0101] Isopentenyl_diphosphate + [PR010301] trans_trans-Farnesyl_diphosphate + 8.44217 prot_G01133 → Diphosphate, Pyrophosphate + Geranylgeranyl_diphosphate | chloroplast | 2.5.1.29 | ATAre_2_4G43630 | -
geranylgeranyl pyrophosphate synthetase d0 | [PR0101] Isopentenyl_diphosphate + [PR010301] trans_trans-Farnesyl_diphosphate + 7.84444 prot_G00471 + 7.40884 prot_G01134 → Diphosphate, Pyrophosphate + Geranylgeranyl_diphosphate | chloroplast | 2.5.1.29 | ATAre_2_2G18600 and ATAre_2_4G45320 | -
isopentenyl-diphosphate Delta3-Delta2-isomerase | [PR0101] Isopentenyl_diphosphate + 0.000255333 prot_G00829 → Dimethylallyl_diphosphate | chloroplast | 5.3.3.2 | ATAre_2_3G11870 | -
isopentenyl-diphosphate Delta3-Delta2-isomerase (reversible) | Dimethylallyl_diphosphate + 0.000259457 prot_G01227 → [PR0101] Isopentenyl_diphosphate | chloroplast | 5.3.3.2 | ATAre_2_5G24020 | -
isopentenyl-diphosphate Delta3-Delta2-isomerase | [PR0101] Isopentenyl_diphosphate + 0.000259457 prot_G01227 → Dimethylallyl_diphosphate | chloroplast | 5.3.3.2 | ATAre_2_5G24020 | -
dimethylallyl-diphosphate diphosphate-lyase (isoprene-forming) | Dimethylallyl_diphosphate + 0.448082 prot_standard → Diphosphate, Pyrophosphate + Isoprene | chloroplast | 4.2.3.27 | - | -
(2E,6E)-farnesyl-diphosphate:isopentenyl-diphosphate farnesyltranstransferase (adding 3 isopentenyl units) | 3 H+, proton + 3 [PR0101] Isopentenyl_diphosphate + [PR010301] trans_trans-Farnesyl_diphosphate + 0.448082 prot_standard → 3 Diphosphate, Pyrophosphate + all-trans-Hexaprenyl diphosphate | chloroplast | 2.5.1.83 | - | -
(2E,6E)-farnesyl-diphosphate:isopentenyl-diphosphate farnesyltranstransferase (adding 4 isopentenyl units) | 3 H+, proton + 4 [PR0101] Isopentenyl_diphosphate + [PR010301] trans_trans-Farnesyl_diphosphate + 0.448082 prot_standard → 4 Diphosphate, Pyrophosphate + all-trans-Heptaprenyl diphosphate | chloroplast | 2.5.1.30 | - | -
(2E,6E)-farnesyl-diphosphate:isopentenyl-diphosphate farnesyltranstransferase (adding 5 isopentenyl units) | 3 H+, proton + 5 [PR0101] Isopentenyl_diphosphate + [PR010301] trans_trans-Farnesyl_diphosphate + 0.448082 prot_standard → 5 Diphosphate, Pyrophosphate + all-trans-Octaprenyl diphosphate | chloroplast | 2.5.1.90 | - | -
geranyl-diphosphate:isopentenyl-diphosphate transtransferase (adding 7 isopentenyl units) | 3 H+, proton + 7 [PR0101] Isopentenyl_diphosphate + Geranyl_diphosphate + 0.448082 prot_standard → 7 Diphosphate, Pyrophosphate + all-trans-Nonaprenyl diphosphate | chloroplast | 2.5.1.84 | - | -
2-Phospho-4-(cytidine 5'-diphospho)-2-C-methyl-D-erythritol CMP-lyase (cyclizing) | 2-Phospho-4-cytidine_5-diphospho-2-C-methyl-D-erythritol + 2.29444 prot_G00319 → 2-C-Methyl-D-erythritol 2 4-cyclodiphosphate + Cytidine 5-monophosphate | chloroplast | 4.6.1.12 | ATAre_2_1G56370 | -